Galactose metabolism in Homo sapiens
Subsystem of ecModel_batch (SysBioChalmers/EnzymeConstrained_humanModels), a genome-scale metabolic model of Homo sapiens. It holds 49 reactions and 20 genes.

1. (arm)
   H2O + sucrose → pmet_HMR_4303  (extracellular)
   Genes: GAA or GANC or MGAM

2. (No1)
   3.2873e-07 prot_P10253 + pmet_HMR_4303 → fructose + glucose  (extracellular)
   Genes: GAA

3. (No2)
   3.2873e-07 prot_Q8TET4 + pmet_HMR_4303 → fructose + glucose  (extracellular)
   Genes: GANC

4. (No3)
   3.2873e-07 prot_O43451 + pmet_HMR_4303 → fructose + glucose  (extracellular)
   Genes: MGAM

5. (arm)
   galactosylglycerol + H2O → pmet_HMR_4416  (extracellular)
   Genes: GLA or GLB1 or RPL36A

6. (No1)
   pmet_HMR_4416 + 2.7778e-11 prot_P06280 → galactose + glycerol  (extracellular)
   Genes: GLA

7. (No2)
   pmet_HMR_4416 + 1.9069e-06 prot_P16278 → galactose + glycerol  (extracellular)
   Genes: GLB1

8. (No3)
   pmet_HMR_4416 + 2.7778e-11 prot_P83881 → galactose + glycerol  (extracellular)
   Genes: RPL36A

9. (arm)
   glucose + UDP-galactose → pmet_HMR_7674  (Golgi apparatus)
   Genes: B4GALT1 or B4GALT2

10. (No1)
   pmet_HMR_7674 [Golgi apparatus] + 5.4616e-08 prot_P15291 [extracellular] → H+ [Golgi apparatus] + lactose [Golgi apparatus] + UDP [Golgi apparatus]
   Genes: B4GALT1

11. (No2)
   pmet_HMR_7674 [Golgi apparatus] + 5.4616e-08 prot_O60909 [extracellular] → H+ [Golgi apparatus] + lactose [Golgi apparatus] + UDP [Golgi apparatus]
   Genes: B4GALT2

12. (No1)
   glucose-1-phosphate [cytosol] + H+ [cytosol] + UTP [cytosol] + 2.9728e-06 prot_Q16851 [extracellular] → PPi [cytosol] + UDP-glucose [cytosol]
   Genes: UGP2

13. (No1)
   galactose-1-phosphate [cytosol] + UDP-glucose [cytosol] + 2.8345e-06 prot_P07902 [extracellular] → glucose-1-phosphate [cytosol] + UDP-galactose [cytosol]
   Genes: GALT

14. (No1)
   glucose-1-phosphate [cytosol] + UDP-galactose [cytosol] + 9.8155e-07 prot_P07902 [extracellular] → alpha-D-galactose-1-phosphate [cytosol] + UDP-glucose [cytosol]
   Genes: GALT

15. (No1)
   alpha-D-galactose-1-phosphate [cytosol] + H+ [cytosol] + UTP [cytosol] + 2.8345e-06 prot_P07902 [extracellular] → PPi [cytosol] + UDP-galactose [cytosol]
   Genes: GALT

16. (No1)
   UDP-galactose [cytosol] + 4.4587e-09 prot_Q14376 [extracellular] → UDP-glucose [cytosol]
   Genes: GALE

17. (reversible) (No1)
   UDP-glucose [cytosol] + 4.4587e-09 prot_Q14376 [extracellular] → UDP-galactose [cytosol]
   Genes: GALE

18. (reversible) (No1)
   alpha-D-galactose-1-phosphate [cytosol] + UDP-glucose [cytosol] + 2.8345e-06 prot_P07902 [extracellular] → glucose-1-phosphate [cytosol] + UDP-galactose [cytosol]
   Genes: GALT

19. (arm)
   ATP + galactose → pmet_HMR_4130  (cytosol)
   Genes: GALK1 or GALK2

20. (No1)
   pmet_HMR_4130 [cytosol] + 3.1928e-05 prot_P51570 [extracellular] → ADP [cytosol] + alpha-D-galactose-1-phosphate [cytosol] + H+ [cytosol]
   Genes: GALK1

21. (No2)
   pmet_HMR_4130 [cytosol] + 0.00011111 prot_Q01415 [extracellular] → ADP [cytosol] + alpha-D-galactose-1-phosphate [cytosol] + H+ [cytosol]
   Genes: GALK2

22. (arm)
   ATP + galactose → pmet_HMR_4414  (cytosol)
   Genes: GALK1 or GALK2 or FAM227B

23. (No1)
   3.1928e-05 prot_P51570 [extracellular] + pmet_HMR_4414 [cytosol] → ADP [cytosol] + galactose-1-phosphate [cytosol] + H+ [cytosol]
   Genes: GALK1

24. (No2)
   0.00011111 prot_Q01415 [extracellular] + pmet_HMR_4414 [cytosol] → ADP [cytosol] + galactose-1-phosphate [cytosol] + H+ [cytosol]
   Genes: GALK2

25. (No3)
   pmet_HMR_4414 [cytosol] + 3.1928e-05 prot_Q96M60 [extracellular] → ADP [cytosol] + galactose-1-phosphate [cytosol] + H+ [cytosol]
   Genes: FAM227B

26. (arm)
   CDP + H+ + tagatose-1,6-bisphosphate → pmet_HMR_4774  (cytosol)
   Genes: PFKP or PFKL or PFKM

27. (No1)
   7.7809e-07 prot_Q01813 [extracellular] + pmet_HMR_4774 [cytosol] → CTP [cytosol] + D-tagatose-6-phosphate [cytosol]
   Genes: PFKP

28. (reversible) (arm)
   CTP + D-tagatose-6-phosphate → pmet_HMR_4774_REV  (cytosol)
   Genes: PFKP or PFKL or PFKM

29. (reversible) (No1)
   7.7809e-07 prot_Q01813 [extracellular] + pmet_HMR_4774_REV [cytosol] → CDP [cytosol] + H+ [cytosol] + tagatose-1,6-bisphosphate [cytosol]
   Genes: PFKP

30. (reversible) (arm)
   H+ + IDP + tagatose-1,6-bisphosphate → pmet_HMR_4775_REV  (cytosol)
   Genes: PFKP or PFKL or PFKM

31. (reversible) (No1)
   7.7809e-07 prot_Q01813 [extracellular] + pmet_HMR_4775_REV [cytosol] → D-tagatose-6-phosphate [cytosol] + ITP [cytosol]
   Genes: PFKP

32. (arm)
   D-tagatose-6-phosphate + ITP → pmet_HMR_4775  (cytosol)
   Genes: PFKP or PFKL or PFKM

33. (No1)
   7.7809e-07 prot_Q01813 [extracellular] + pmet_HMR_4775 [cytosol] → H+ [cytosol] + IDP [cytosol] + tagatose-1,6-bisphosphate [cytosol]
   Genes: PFKP

34. (No2)
   7.7809e-07 prot_P17858 [extracellular] + pmet_HMR_4775 [cytosol] → H+ [cytosol] + IDP [cytosol] + tagatose-1,6-bisphosphate [cytosol]
   Genes: PFKL

35. (No3)
   7.7809e-07 prot_P08237 [extracellular] + pmet_HMR_4775 [cytosol] → H+ [cytosol] + IDP [cytosol] + tagatose-1,6-bisphosphate [cytosol]
   Genes: PFKM

36. (No1)
   D-tagatose-6-phosphate [cytosol] + 4.6529e-06 prot_P04075 [extracellular] → DHAP [cytosol] + glyceraldehyde [cytosol]
   Genes: ALDOA

37. (reversible) (No1)
   DHAP [cytosol] + glyceraldehyde [cytosol] + 4.6529e-06 prot_P04075 [extracellular] → D-tagatose-6-phosphate [cytosol]
   Genes: ALDOA

38. (reversible) (No2)
   7.7809e-07 prot_P17858 [extracellular] + pmet_HMR_4775_REV [cytosol] → D-tagatose-6-phosphate [cytosol] + ITP [cytosol]
   Genes: PFKL

39. (reversible) (No3)
   7.7809e-07 prot_P08237 [extracellular] + pmet_HMR_4775_REV [cytosol] → D-tagatose-6-phosphate [cytosol] + ITP [cytosol]
   Genes: PFKM

40. (reversible) (No2)
   7.7809e-07 prot_P17858 [extracellular] + pmet_HMR_4774_REV [cytosol] → CDP [cytosol] + H+ [cytosol] + tagatose-1,6-bisphosphate [cytosol]
   Genes: PFKL

41. (reversible) (No3)
   7.7809e-07 prot_P08237 [extracellular] + pmet_HMR_4774_REV [cytosol] → CDP [cytosol] + H+ [cytosol] + tagatose-1,6-bisphosphate [cytosol]
   Genes: PFKM

42. (No2)
   7.7809e-07 prot_P17858 [extracellular] + pmet_HMR_4774 [cytosol] → CTP [cytosol] + D-tagatose-6-phosphate [cytosol]
   Genes: PFKL

43. (No3)
   7.7809e-07 prot_P08237 [extracellular] + pmet_HMR_4774 [cytosol] → CTP [cytosol] + D-tagatose-6-phosphate [cytosol]
   Genes: PFKM

44. (arm)
   galactose + H+ + NADPH → pmet_HMR_8766  (cytosol)
   Genes: AKR1B1 or AKR1B10

45. (No1)
   pmet_HMR_8766 [cytosol] + 1.9425e-06 prot_P15121 [extracellular] → galactitol [cytosol] + NADP+ [cytosol]
   Genes: AKR1B1

46. (reversible) (arm)
   galactitol + NADP+ → pmet_HMR_8766_REV  (cytosol)
   Genes: AKR1B1 or AKR1B10

47. (reversible) (No1)
   1.9425e-06 prot_P15121 [extracellular] + pmet_HMR_8766_REV [cytosol] → galactose [cytosol] + H+ [cytosol] + NADPH [cytosol]
   Genes: AKR1B1

48. (reversible) (No2)
   1.1067e-06 prot_O60218 [extracellular] + pmet_HMR_8766_REV [cytosol] → galactose [cytosol] + H+ [cytosol] + NADPH [cytosol]
   Genes: AKR1B10

49. (No2)
   pmet_HMR_8766 [cytosol] + 1.5518e-06 prot_O60218 [extracellular] → galactitol [cytosol] + NADP+ [cytosol]
   Genes: AKR1B10

Genes: UGP2, GALE, GALK1, GALK2, GALT, GAA, GANC, MGAM, FAM227B, GLA, GLB1, RPL36A, PFKP, PFKL, PFKM, B4GALT1, B4GALT2, ALDOA, AKR1B1, AKR1B10